Phenylalanine metabolism - Staphylococcus aureus subsp. aureus 11819-97 (CA-MRSA)
KEGG pathway suz00360
Organism: Staphylococcus aureus subsp. aureus 11819-97 (CA-MRSA) (Prokaryotes > Bacteria > Bacilli > Staphylococcus)
Genes are placed on KEGG's reference pathway by orthology. The organism may not use every step.
Class: Metabolism > Amino acid metabolism

Reactions
  Phenylpyruvate <=> L-Phenylalanine. L-Phenylalanine + 2-Oxoglutarate <=> Phenylpyruvate + L-Glutamate (R00694, EC 2.6.1.9). Catalysed by histidinol-phosphate aminotransferase: hisC (MS7_0775), MS7_2682.
  D-Phenylalanine <=> Phenylpyruvate. D-Phenylalanine + 2-Oxoglutarate <=> Phenylpyruvate + D-Glutamate (R01582, EC 2.6.1.21). Catalysed by D-alanine transaminase: dat (MS7_1756).
